Path2Models BMID000000140341: Limonene and pinene degradation
Organism: Yersinia pestis biovar Microtus str. 91001
3 reactions and 3 genes.
The model assigns no subsystems; reactions are grouped by the KEGG pathway of their KEGG reaction, so a group may be only a fragment of its pathway. Arrows are two-way because the pipeline did not curate directions.

1. trans-2-Methyl-5-isopropylhexa-2,5-dienoyl-CoA hydro-lyase (MNXR4971_i), EC 4.2.1.17
   3-Hydroxy-2,6-dimethyl-5-methylene-heptanoyl-CoA <-> trans-2-Methyl-5-isopropylhexa-2,5-dienoyl-CoA + H2O  (intracellular)
   Genes: YP_2417 or YP_3282
   KEGG R06412

2. cis-2-Methyl-5-isopropylhexa-2,5-dienoyl-CoA hydro-lyase (MNXR1023_i), EC 4.2.1.17
   3-Hydroxy-2,6-dimethyl-5-methylene-heptanoyl-CoA <-> cis-2-Methyl-5-isopropylhexa-2,5-dienoyl-CoA + H2O  (intracellular)
   Genes: YP_2417 or YP_3282
   KEGG R06411

3. 2,6-Dimethyl-5-methylene-3-oxo-heptanoyl-CoA C-acetyltransferase (MNXR60115_i), EC 2.3.1.-
   CoA + 2,6-Dimethyl-5-methylene-3-oxo-heptanoyl-CoA <-> propionyl-CoA(4-) + 3-Isopropylbut-3-enoyl-CoA  (intracellular)
   Genes: YP_3291
   KEGG R06414